# Pyrimidine metabolism - Listeria monocytogenes HCC23 (serotype 4a)
KEGG pathway lmh00240
Organism: Listeria monocytogenes HCC23 (serotype 4a) (Prokaryotes > Bacteria > Bacilli > Listeria)
Derived from the reference map by orthology, which does not show that the pathway is active here.
Class: Metabolism > Nucleotide metabolism

Pyrimidine deoxyribonucleotide biosynthesis, UDP => dTTP (module M00938, complete in this genome)
Step 1: UDP => dUDP. dUDP + Thioredoxin disulfide + H2O <=> Thioredoxin + UDP (R02018, EC 1.17.4.1). Catalysed by ribonucleoside-diphosphate reductase alpha chain: LMHCC_0389; ribonucleoside-diphosphate reductase beta chain: LMHCC_0390.
Step 2: dUDP <=> dUTP. ATP + dUDP <=> ADP + dUTP (R02331, EC 2.7.4.6). Catalysed by nucleoside-diphosphate kinase: LMHCC_0627.
Step 3: dUTP => dUMP. dUTP + H2O <=> dUMP + Diphosphate (R02100, EC 3.6.1.23). Catalysed by dUTP diphosphatase: LMHCC_0873.
Step 4: dUMP => dTMP. dUMP + 5,10-Methylenetetrahydrofolate <=> Dihydrofolate + dTMP (R02101, EC 2.1.1.45). Catalysed by thymidylate synthase: thyA (LMHCC_0682).
Step 5: dTMP => dTDP. ATP + dTMP <=> ADP + dTDP (R02094, EC 2.7.4.9). Catalysed by dTMP kinase: tmk (LMHCC_2842).
Step 6: dTDP <=> dTTP. ATP + dTDP <=> ADP + dTTP (R02093, EC 2.7.4.6). Catalysed by nucleoside-diphosphate kinase: LMHCC_0627.

Pyrimidine ribonucleotide biosynthesis, UMP => UDP/UTP,CDP/CTP (module M00052, complete in this genome)
Step 1: UMP <=> UDP. ATP + UMP <=> ADP + UDP (R00158, EC 2.7.4.22). Catalysed by uridylate kinase: pyrH (LMHCC_1257).
Step 2: UDP <=> UTP. ATP + UDP <=> ADP + UTP (R00156, EC 2.7.4.6). Catalysed by nucleoside-diphosphate kinase: LMHCC_0627.
Step 3: UTP => CTP. ATP + UTP + Ammonia <=> ADP + Orthophosphate + CTP (R00571, EC 6.3.4.2). Catalysed by CTP synthase: pyrG (LMHCC_0037). Alternatively: ATP + UTP + L-Glutamine + H2O <=> ADP + Orthophosphate + CTP + L-Glutamate (R00573, EC 6.3.4.2). Catalysed by CTP synthase: pyrG.
Step 4: CTP <=> CDP. ATP + CDP <=> ADP + CTP (R00570, EC 2.7.4.6). Catalysed by nucleoside-diphosphate kinase: LMHCC_0627.

Deoxyribonucleotide biosynthesis, ADP/GDP/CDP/UDP => dATP/dGTP/dCTP/dUTP (module M00053, complete in this genome)
Step 1: ADP => dADP. dADP + Thioredoxin disulfide + H2O <=> Thioredoxin + ADP (R02017, EC 1.17.4.1). Catalysed by ribonucleoside-diphosphate reductase alpha chain: LMHCC_0389; ribonucleoside-diphosphate reductase beta chain: LMHCC_0390.
Step 2: dADP => dATP. ATP + dADP <=> ADP + dATP (R01137, EC 2.7.4.6). Catalysed by nucleoside-diphosphate kinase: LMHCC_0627.
Step 3: New starting compound: GDP => dGDP. dGDP + Thioredoxin disulfide + H2O <=> GDP + Thioredoxin (R02019, EC 1.17.4.1). Catalysed by ribonucleoside-diphosphate reductase alpha chain: LMHCC_0389; ribonucleoside-diphosphate reductase beta chain: LMHCC_0390.
Step 4: dGDP => dGTP. ATP + dGDP <=> ADP + dGTP (R01857, EC 2.7.4.6). Catalysed by nucleoside-diphosphate kinase: LMHCC_0627.
Step 5: New starting compound: CDP => dCDP. dCDP + Thioredoxin disulfide + H2O <=> Thioredoxin + CDP (R02024, EC 1.17.4.1). Catalysed by ribonucleoside-diphosphate reductase alpha chain: LMHCC_0389; ribonucleoside-diphosphate reductase beta chain: LMHCC_0390.
Step 6: dCDP <=> dCTP. ATP + dCDP <=> ADP + dCTP (R02326, EC 2.7.4.6). Catalysed by nucleoside-diphosphate kinase: LMHCC_0627.
Step 7: New starting compound: UDP => dUDP. Reaction R02018 (LMHCC_0389, LMHCC_0390), as in step 1 of module M00938.
Step 8: dUDP <=> dUTP. Reaction R02331 (LMHCC_0627), as in step 2 of module M00938.

De novo pyrimidine biosynthesis, glutamine (+ PRPP) => UMP (module M00051, partly present)
Step 1: L-Glutamine => Carbamoyl phosphate. 2 ATP + L-Glutamine + HCO3- + H2O <=> 2 ADP + Orthophosphate + L-Glutamate + Carbamoyl phosphate (R00575, EC 6.3.5.5). Catalysed by carbamoyl-phosphate synthase large subunit: carB (LMHCC_0721); carbamoyl-phosphate synthase small subunit: carA (LMHCC_0720).
Step 2: Carbamoyl phosphate => N-Carbamoyl-L-aspartate. Carbamoyl phosphate + L-Aspartate <=> Orthophosphate + N-Carbamoyl-L-aspartate (R01397, EC 2.1.3.2). Catalysed by aspartate carbamoyltransferase catalytic subunit: pyrB (LMHCC_0718).
Step 3: N-Carbamoyl-L-aspartate <=> (S)-Dihydroorotate. (S)-Dihydroorotate + H2O <=> N-Carbamoyl-L-aspartate (R01993, EC 3.5.2.3). Catalysed by dihydroorotase: LMHCC_0719.
Step 4: (S)-Dihydroorotate <=> Orotate. (S)-Dihydroorotate + NAD+ <=> Orotate + H+ + NADH (R01869, EC 1.3.1.14). Catalysed by dihydroorotate dehydrogenase electron transfer subunit: LMHCC_0722; dihydroorotate dehydrogenase (NAD+) catalytic subunit: LMHCC_0723.
Step 5: Orotate + 5-Phospho-alpha-D-ribose 1-diphosphate <=> Orotidine 5'-phosphate. Orotidine 5'-phosphate + Diphosphate <=> Orotate + 5-Phospho-alpha-D-ribose 1-diphosphate (R01870, EC 2.4.2.10). Catalysed by orotate phosphoribosyltransferase: pyrE (LMHCC_0725).
Step 6: Orotidine 5'-phosphate => UMP. Orotidine 5'-phosphate <=> UMP + CO2 (R00965, EC 4.1.1.23). Catalysed by orotidine-5'-phosphate decarboxylase: pyrF (LMHCC_0724).

Further reactions
Uracil => UMP. UMP + Diphosphate <=> Uracil + 5-Phospho-alpha-D-ribose 1-diphosphate (R00966, EC 2.4.2.9). Catalysed by uracil phosphoribosyltransferase: upp (LMHCC_0059); pyrimidine operon attenuation protein / uracil phosphoribosyltransferase: LMHCC_0716.
UMP => Uridine. UMP + H2O <=> Uridine + Orthophosphate (R00963, EC 3.1.3.5). Catalysed by 5'-nucleotidase: LMHCC_2506.
Uridine => UMP. ATP + Uridine <=> ADP + UMP (R00964, EC 2.7.1.48). Catalysed by uridine kinase: udk (LMHCC_1073).
Uracil <=> Pseudouridine 5'-phosphate. Uracil + D-Ribose 5-phosphate <=> Pseudouridine 5'-phosphate + H2O (R01055, EC 4.2.1.70). Catalysed by pseudouridylate synthase: LMHCC_0266.
Uridine => UMP. UTP + Uridine <=> UDP + UMP (R00967). Catalysed by uridine kinase: udk.
Uridine => UMP. GTP + Uridine <=> GDP + UMP (R00968, EC 2.7.1.48). Catalysed by uridine kinase: udk.
Uridine => UMP. ITP + Uridine <=> IDP + UMP (R00970). Catalysed by uridine kinase: udk.
Uridine <=> Uracil. Uridine + Orthophosphate <=> Uracil + alpha-D-Ribose 1-phosphate (R01876, EC 2.4.2.2). Catalysed by pyrimidine-nucleoside phosphorylase: LMHCC_0567.
Uridine => UMP. dGTP + Uridine <=> dGDP + UMP (R01880). Catalysed by uridine kinase: udk.
Uridine => UMP. dTTP + Uridine <=> dTDP + UMP (R02097). Catalysed by uridine kinase: udk.
Uridine => UMP. dCTP + Uridine <=> dCDP + UMP (R02327). Catalysed by uridine kinase: udk.
Uridine => UMP. dUTP + Uridine <=> dUDP + UMP (R02332). Catalysed by uridine kinase: udk.
dUMP => dUDP. ATP + dUMP <=> ADP + dUDP (R02098, EC 2.7.4.9). Catalysed by dTMP kinase: tmk.
dUMP => Deoxyuridine. dUMP + H2O <=> Deoxyuridine + Orthophosphate (R02102, EC 3.1.3.5). Catalysed by 5'-nucleotidase: LMHCC_2506.
Deoxyuridine => dUMP. ATP + Deoxyuridine <=> ADP + dUMP (R02099, EC 2.7.1.21). Catalysed by thymidine kinase: tdk (LMHCC_0053).
Deoxyuridine <=> Uracil. Deoxyuridine + Orthophosphate <=> Uracil + 2-Deoxy-D-ribose 1-phosphate (R02484, EC 2.4.2.2). Catalysed by pyrimidine-nucleoside phosphorylase: LMHCC_0567.
dTMP => Thymidine. dTMP + H2O <=> Thymidine + Orthophosphate (R01569, EC 3.1.3.5). Catalysed by 5'-nucleotidase: LMHCC_2506.
Thymidine => dTMP. ATP + Thymidine <=> ADP + dTMP (R01567, EC 2.7.1.21). Catalysed by thymidine kinase: tdk.
Thymidine <=> Thymine + 2-Deoxy-D-ribose 1-phosphate. Thymidine + Orthophosphate <=> Thymine + 2-Deoxy-D-ribose 1-phosphate (R01570, EC 2.4.2.2). Catalysed by pyrimidine-nucleoside phosphorylase: LMHCC_0567.
UTP => dUTP. UTP + Formate <=> dUTP + CO2 + H2O (R11635, EC 1.1.98.6). Catalysed by ribonucleoside-triphosphate reductase (formate): nrdD (LMHCC_2354).
Cytosine <=> Cytidine. Cytidine + Orthophosphate <=> Cytosine + alpha-D-Ribose 1-phosphate (R02296, EC 2.4.2.2). Catalysed by pyrimidine-nucleoside phosphorylase: LMHCC_0567.
Cytidine => CMP. ATP + Cytidine <=> ADP + CMP (R00513, EC 2.7.1.48). Catalysed by uridine kinase: udk.
CMP => Cytidine. CMP + H2O <=> Cytidine + Orthophosphate (R00511, EC 3.1.3.5). Catalysed by 5'-nucleotidase: LMHCC_2506.
Cytidine => CMP. UTP + Cytidine <=> UDP + CMP (R00516). Catalysed by uridine kinase: udk.
CMP <=> CDP. ATP + CMP <=> ADP + CDP (R00512, EC 2.7.4.25). Catalysed by CMP/dCMP kinase: cmk (LMHCC_0617).
dCMP => dUMP. dCMP + H2O <=> dUMP + Ammonia (R01663, EC 3.5.4.12). Catalysed by dCMP deaminase: LMHCC_1087.
dCMP => Deoxycytidine. dCMP + H2O <=> Deoxycytidine + Orthophosphate (R01664, EC 3.1.3.5). Catalysed by 5'-nucleotidase: LMHCC_2506.
dCMP <=> dCDP. ATP + dCMP <=> ADP + dCDP (R01665, EC 2.7.4.25). Catalysed by CMP/dCMP kinase: cmk.
2'-Deoxy-5-hydroxymethylcytidine-5'-diphosphate => 2'-Deoxy-5-hydroxymethylcytidine-5'-triphosphate. 2'-Deoxy-5-hydroxymethylcytidine-5'-diphosphate + ATP <=> 2'-Deoxy-5-hydroxymethylcytidine-5'-triphosphate + ADP (R00139, EC 2.7.4.6). Catalysed by nucleoside-diphosphate kinase: LMHCC_0627.
Deoxycytidine => Deoxyuridine. Deoxycytidine + H2O <=> Deoxyuridine + Ammonia (R02485, EC 3.5.4.5). Catalysed by cytidine deaminase: cdd (LMHCC_1107).
Cytidine => CMP. GTP + Cytidine <=> GDP + CMP (R00517, EC 2.7.1.48). Catalysed by uridine kinase: udk.
Cytidine => CMP. dATP + Cytidine <=> dADP + CMP (R01548). Catalysed by uridine kinase: udk.
Cytidine => Uridine. Cytidine + H2O <=> Uridine + Ammonia (R01878, EC 3.5.4.5). Catalysed by cytidine deaminase: cdd.
Cytidine => CMP. dGTP + Cytidine <=> dGDP + CMP (R02091). Catalysed by uridine kinase: udk.
Cytidine => CMP. dCTP + Cytidine <=> dCDP + CMP (R02371). Catalysed by uridine kinase: udk.
Cytidine => CMP. dUTP + Cytidine <=> dUDP + CMP (R02372). Catalysed by uridine kinase: udk.
CTP => dCTP. CTP + Formate <=> dCTP + CO2 + H2O (R11636, EC 1.1.98.6). Catalysed by ribonucleoside-triphosphate reductase (formate): nrdD.
2',3'-Cyclic UMP => 3'-UMP. 2',3'-Cyclic UMP + H2O <=> 3'-UMP (R03538, EC 3.1.4.16). Catalysed by 2',3'-cyclic-nucleotide 2'-phosphodiesterase: LMHCC_1168.
2',3'-Cyclic CMP => 3'-CMP. 2',3'-Cyclic CMP + H2O <=> 3'-CMP (R03929, EC 3.1.4.16). Catalysed by 2',3'-cyclic-nucleotide 2'-phosphodiesterase: LMHCC_1168.

Compounds on the reference map, across all species
UDP; DNA; RNA; CMP; CTP; L-Glutamine; UTP; Urea; beta-Alanine; UMP; Uracil; CDP; 5-Phospho-alpha-D-ribose 1-diphosphate; Carbamoyl phosphate; Thymine; Thymidine; 3-Oxopropanoate; dCMP; Orotate; Uridine; (S)-Dihydroorotate; dTDP; dTMP; dUMP; Cytosine; Malonate; 5,6-Dihydrouracil; N-Carbamoyl-L-aspartate; dCTP; dTTP; dUTP; Cytidine; Deoxyuridine; 2-Deoxy-D-ribose 1-phosphate; dCDP; Barbiturate; Deoxycytidine; 3',5'-Cyclic CMP; 3-Hydroxypropanoate; Orotidine 5'-phosphate; Pseudouridine 5'-phosphate; (R)-3-Amino-2-methylpropanoate; dUDP; 3'-UMP; Carbamate; Pseudouridine; Methylmalonate; 2',3'-Cyclic CMP; 2',3'-Cyclic UMP; 5-Methylcytosine; 3-Ureidopropionate; 5-Hydroxymethyldeoxycytidylate; 5-Methylbarbiturate; 3'-CMP; P1,P4-Bis(5'-uridyl) tetraphosphate; 2'-Deoxy-5-hydroxymethylcytidine-5'-diphosphate; 2'-Deoxy-5-hydroxymethylcytidine-5'-triphosphate; 3-Oxo-3-ureidopropanoate; (Z)-3-Ureidoacrylate peracid; (Z)-3-Peroxyaminoacrylate; Aminoacrylate; Ureidoacrylate; 3-Oxo-3-ureidoisobutyrate; (R)-5,6-Dihydrothymine; (R)-3-Ureidoisobutyrate; 3',5'-Cyclic UMP

Modules complete in this genome
Pyrimidine ribonucleotide biosynthesis, UMP => UDP/UTP,CDP/CTP (M00052)
Deoxyribonucleotide biosynthesis, ADP/GDP/CDP/UDP => dATP/dGTP/dCTP/dUTP (M00053)
Pyrimidine deoxyribonucleotide biosynthesis, UDP => dTTP (M00938)

Related pathways
Pentose phosphate pathway; Arginine biosynthesis; Alanine, aspartate and glutamate metabolism; Valine, leucine and isoleucine degradation; beta-Alanine metabolism
